Amino sugar and nucleotide sugar metabolism in Lactiplantibacillus plantarum
Subsystem of Lactobacillus plantarum strain NAB2 (Tjmoutinho/Lactobacillus), a genome-scale metabolic model of Lactiplantibacillus plantarum. It holds 16 reactions and 20 genes.
The model file names no subsystems; reactions are grouped by the subsystem or pathway that their identifiers have in BiGG, VMH, KEGG or MetaCyc, so a group may be only a fragment of its pathway.

- Neu5Ac ⇌ Pyruvate + N-Acetyl-D-mannosamine in the cytosol. N-Acetylneuraminate pyruvate-lyase (N-acetyl-D-mannosamine-forming) (EC 2.7.1.59, 4.1.3.3, 4.2.1.66), encoded by 1590_._200_._peg_._2431 or 1590_._200_._peg_._2431.
- ATP + N-Acetyl-D-mannosamine ⇌ ADP + H+ + N-Acetylmannosamine 6-phosphate in the cytosol. ATP:N-acyl-D-mannosamine 6-phosphotransferase (EC 2.7.1.60), encoded by 1590_._200_._peg_._2430 or 1590_._200_._peg_._2497 or 1590_._200_._peg_._2979.
- N-Acetyl-D-glucosamine 6-phosphate ⇌ N-Acetylmannosamine 6-phosphate in the cytosol. N-Acetyl-D-glucosamine 6-phosphate 2-epimerase (EC 5.1.3.9), encoded by 1590_._200_._peg_._2432.
- ATP + L-Arabinose ⇌ ADP + H+ + beta-L-Arabinose 1-phosphate in the cytosol. ATP:L-arabinose 1-phosphotransferase (EC 2.7.1.46), encoded by 1590_._200_._peg_._2456.
- CDPparatose ⇌ CDPtyvelose in the cytosol. CDP-3,6-dideoxy-D-glucose 2-epimerase (EC 5.1.3.10), encoded by 1590_._200_._peg_._945.
- H2O + N-Acetyl-D-glucosamine 6-phosphate ⇌ Acetate + D-Glucosamine phosphate in the cytosol. N-Acetyl-D-glucosamine-6-phosphate amidohydrolase (EC 3.5.1.25), encoded by 1590_._200_._peg_._2831.
- H2O + D-Glucosamine phosphate → NH3 + D-fructose-6-phosphate in the cytosol. D-glucosamine-6-phosphate aminohydrolase (ketol isomerizing) (EC 3.5.99.6), encoded by 1590_._200_._peg_._1654.
- D-Glucosamine1-phosphate ⇌ D-Glucosamine phosphate in the cytosol. D-Glucosamine 1-phosphate 1,6-phosphomutase (EC 5.4.2.10), encoded by 1590_._200_._peg_._1943.
- NADP + UDP-MurNAc ⇌ NADPH + H+ + UDP-N-acetylglucosamine enolpyruvate in the cytosol. UDP-N-acetylmuramate:NADP+ oxidoreductase (EC 1.1.1.158, 1.3.1.98), encoded by 1590_._200_._peg_._1949.
- UDP-N-acetylglucosamine + Phosphoenolpyruvate ⇌ Phosphate + UDP-N-acetylglucosamine enolpyruvate in the cytosol. Phosphoenolpyruvate:UDP-N-acetyl-D-glucosamine 1-carboxyvinyl-transferase (EC 2.5.1.7), encoded by 1590_._200_._peg_._3711 or 1590_._200_._peg_._394.
- Acetyl-CoA + D-Glucosamine1-phosphate → CoA + H+ + N-Acetyl-D-glucosamine1-phosphate in the cytosol. Acetyl-CoA:D-glucosamine-1-phosphate N-acetyltransferase (EC 2.3.1.157), encoded by 1590_._200_._peg_._1053 and 1590_._200_._peg_._1053.
- UTP + N-Acetyl-D-glucosamine1-phosphate ⇌ PPi + UDP-N-acetylglucosamine in the cytosol. UTP:N-acetyl-alpha-D-glucosamine-1-phosphate uridylyltransferase (EC 2.7.7.23), encoded by (1590_._200_._peg_._1053 and 1590_._200_._peg_._1053) or 1590_._200_._peg_._2569.
- H2O + UDP-N-acetylglucosamine → UDP + N-Acetyl-D-mannosamine in the cytosol. UDP-N-acetyl-D-glucosamine 2-epimerase (EC 3.2.1.183, 5.1.3.14), encoded by 1590_._200_._peg_._945.
- UDP-N-acetylglucosamine ⇌ UDP-N-acetyl-D-galactosamine in the cytosol. UDP-N-acetyl-D-glucosamine 4-epimerase (EC 5.1.3.2, 5.1.3.7), encoded by 1590_._200_._peg_._1390 or 1590_._200_._peg_._2052 or 1590_._200_._peg_._2356 or 1590_._200_._peg_._970.
- UDP-N-acetylglucosamine ⇌ UDP-N-acetyl-D-mannosamine in the cytosol. UDP-N-acetyl-D-glucosamine 2-epimerase (EC 5.1.3.14), encoded by 1590_._200_._peg_._945.
- ATP + D-Galacturonate ⇌ ADP + H+ + D-Galacturonate 1-phosphate in the cytosol. ATP:D-galacturonate 1-phosphotransferase (EC 2.7.1.44), encoded by 1590_._200_._peg_._866.